A KEGG organism pathway
Organism: Lactiplantibacillus plantarum ST-III (Prokaryotes > Bacteria > Bacilli > Lactiplantibacillus)
Derived from the reference map by orthology, which does not show that the pathway is active here.

Reactions:
Phosphatidate => CDP-diacylglycerol. CTP + Phosphatidate <=> Diphosphate + CDP-diacylglycerol (R01799, EC 2.7.7.41). Catalysed by phosphatidate cytidylyltransferase: cdsA (LPST_C1640).
1,2-Diacyl-sn-glycerol => Phosphatidate. ATP + 1,2-Diacyl-sn-glycerol <=> ADP + Phosphatidate (R02240, EC 2.7.1.107). Catalysed by diacylglycerol kinase (ATP): LPST_C0923.
sn-Glycero-3-phosphocholine => sn-Glycerol 3-phosphate + Choline. sn-Glycero-3-phosphocholine + H2O <=> Choline + sn-Glycerol 3-phosphate (R01030, EC 3.1.4.46). Catalysed by glycerophosphoryl diester phosphodiesterase: glpQ1 (LPST_C1072), glpQ2 (LPST_C1247), glpQ3 (LPST_C1948), glpQ4 (LPST_C2126).
sn-Glycerol 3-phosphate <=> Glycerone phosphate. sn-Glycerol 3-phosphate + NAD+ <=> Glycerone phosphate + NADH + H+ (R00842, EC 1.1.1.94). Catalysed by glycerol-3-phosphate dehydrogenase (NAD(P)+): gpsA (LPST_C0580).
1-Acyl-sn-glycerol 3-phosphate => Phosphatidate. Phosphatidate + CoA <=> 1-Acyl-sn-glycerol 3-phosphate + Acyl-CoA (R02241, EC 2.3.1.51). Catalysed by 1-acyl-sn-glycerol-3-phosphate acyltransferase: plsC (LPST_C1649).
sn-Glycerol 3-phosphate <=> Glycerone phosphate. sn-Glycerol 3-phosphate + NADP+ <=> Glycerone phosphate + NADPH + H+ (R00844, EC 1.1.1.94). Catalysed by glycerol-3-phosphate dehydrogenase (NAD(P)+): gpsA.
sn-Glycerol 3-phosphate <=> Glycerone phosphate. sn-Glycerol 3-phosphate + Oxygen <=> Glycerone phosphate + Hydrogen peroxide (R00846, EC 1.1.3.21). Catalysed by alpha-glycerophosphate oxidase: glpD (LPST_C0313).
sn-Glycerol 3-phosphate => CDP-glycerol. CTP + sn-Glycerol 3-phosphate <=> Diphosphate + CDP-glycerol (R00856, EC 2.7.7.39). Catalysed by glycerol-3-phosphate cytidylyltransferase: tagD2 (LPST_C0955), tagD2 (LPST_C1012).
sn-Glycerol 3-phosphate => 1-Acyl-sn-glycerol 3-phosphate. Acyl phosphate + sn-Glycerol 3-phosphate <=> 1-Acyl-sn-glycerol 3-phosphate + Orthophosphate (R12241, EC 2.3.1.275). Catalysed by acyl phosphate:glycerol-3-phosphate acyltransferase: LPST_C1477.
sn-Glycero-3-phosphoethanolamine => Ethanolamine + sn-Glycerol 3-phosphate. sn-Glycero-3-phosphoethanolamine + H2O <=> Ethanolamine + sn-Glycerol 3-phosphate (R01470, EC 3.1.4.46). Catalysed by glycerophosphoryl diester phosphodiesterase: glpQ1, glpQ2, glpQ3, glpQ4.
CDP-diacylglycerol => Phosphatidylglycerophosphate. CDP-diacylglycerol + sn-Glycerol 3-phosphate <=> CMP + Phosphatidylglycerophosphate (R01801, EC 2.7.8.5). Catalysed by CDP-diacylglycerol---glycerol-3-phosphate 3-phosphatidyltransferase: pgsA (LPST_C1907).
Phosphatidylglycerophosphate => Phosphatidylglycerol. Phosphatidylglycerophosphate + H2O <=> Phosphatidylglycerol + Orthophosphate (R02029, EC 3.1.3.27). Catalysed by phosphatidylglycerophosphatase: LPST_C1204.
Phosphatidylglycerol => Cardiolipin. 2 Phosphatidylglycerol <=> Cardiolipin + Glycerol (R07390, EC 2.7.8.-). Catalysed by cardiolipin synthase A/B: cls (LPST_C2696).

The pathway described above: Glycerophospholipid metabolism - Lactiplantibacillus plantarum ST-III
KEGG pathway lps00564
Class: Metabolism > Lipid metabolism
